AGORA2 Streptococcus pneumoniae GA19923: Tryptophan metabolism
Organism: Streptococcus pneumoniae GA19923
8 reactions and 10 genes.

1. anthranilate synthase, EC 4.1.3.27
   chorismate + L-glutamine → anthranilate + L-glutamate + H+ + Pyruvate  (cytosol)
   Genes: 760801.3.1693_2.peg or 760801.3.1694_1.peg

2. anthranilate phosphoribosyltransferase, EC 2.4.2.18
   anthranilate + 5-Phospho-alpha-D-ribose 1-diphosphate → Diphosphate + N-(5-Phospho-D-ribosyl)anthranilate  (cytosol)
   Genes: 760801.3.1692_5.peg

3. phosphoribosylanthranilate isomerase, EC 5.3.1.24
   N-(5-Phospho-D-ribosyl)anthranilate ⇌ 1-(2-Carboxyphenylamino)-1-deoxy-D-ribulose 5-phosphate  (cytosol)
   Genes: 760801.3.1690_6.peg

4. indole-3-glycerol-phosphate synthase, EC 4.1.1.48
   1-(2-Carboxyphenylamino)-1-deoxy-D-ribulose 5-phosphate + H+ → C-(3-Indolyl)-glycerol 3-phosphate + CO2 + H2O  (cytosol)
   Genes: 760801.3.1691_9.peg

5. tryptophan synthase (indoleglycerol phosphate), EC 4.2.1.20
   C-(3-Indolyl)-glycerol 3-phosphate + L-serine → Glyceraldehyde 3-phosphate + H2O + L-tryptophan  (cytosol)
   Genes: 760801.3.1688_10.peg or 760801.3.1689_11.peg

6. (1S,2R)-1-C-(indol-3-yl)glycerol 3-phosphate, EC 4.2.1.20
   C-(3-Indolyl)-glycerol 3-phosphate ⇌ Glyceraldehyde 3-phosphate + Indole  (cytosol)
   Genes: unknown gene and CN68_RS11400

7. tryptophan synthase (indole), EC 4.2.1.122, 4.2.1.20
   Indole + L-serine → H2O + L-tryptophan  (cytosol)
   Genes: CN68_RS11400 and unknown gene

8. anthranilate synthase 2, EC 4.1.3.27
   chorismate + Ammonium → anthranilate + H2O + H+ + Pyruvate  (cytosol)
   Genes: CN68_RS11420 and CN68_RS11425

Genes: 760801.3.1692_5.peg, 760801.3.1693_2.peg, 760801.3.1694_1.peg, CN68_RS11420, CN68_RS11425, 760801.3.1691_9.peg, 760801.3.1690_6.peg, 760801.3.1688_10.peg, 760801.3.1689_11.peg, CN68_RS11400